One subsystem of AGORA 1.03 Campylobacter coli JV20, a genome-scale metabolic model of Campylobacter coli JV20: 18 reactions and 14 genes.

reaction | equation | compartment | EC | gene rule | PMID
Acetyl Coenzyme A Synthetase | acetate + ATP + CoA -> Acetyl-CoA + AMP + Diphosphate | cytosol | 6.2.1.1 | 864566.3.peg.1188 or 864566.3.peg.694 | -
pyruvate dehydrogenase (dihydrolipoamide) reversible | S-Acetyldihydrolipoamide + CoA <-> Acetyl-CoA + dihydrolipoamide | cytosol | 2.3.1.12, 2.3.1.168 | - | -
pyruvate dehydrogenase (dihydrolipoamide dehydrogenase) | dihydrolipoamide + NAD+ -> H+ + lipoamide + NADH | cytosol | - | - | -
pyruvate dehydrogenase (lipoamide) | H+ + lipoamide + pyruvate -> S-Acetyldihydrolipoamide + CO2 | cytosol | 1.2.4.1 | - | -
alcohol dehydrogenase (ethanol) | ethanol + NAD+ <-> acetaldehyde + H+ + NADH | cytosol | 1.1.1.1, 1.1.1.71 | 864566.3.peg.708 | -
Enolase | D-Glycerate 2-phosphate <-> H2O + Phosphoenolpyruvate | cytosol | 4.2.1.11 | 864566.3.peg.1000 | -
Pyruvate Kinase | ADP + H+ + Phosphoenolpyruvate -> ATP + pyruvate | cytosol | 2.7.1.40 | 864566.3.peg.1322 | -
L-Lactate Dehydrogenase | (S)-lactate + NAD+ <-> H+ + NADH + pyruvate | cytosol | 1.1.1.27 | 864566.3.peg.171 | -
Fructose-Bisphosphate Aldolase | D-Fructose 1,6-bisphosphate <-> Dihydroxyacetone phosphate + Glyceraldehyde 3-phosphate | cytosol | 4.1.2.13 | 864566.3.peg.60 | -
Triose-Phosphate Isomerase | Dihydroxyacetone phosphate <-> Glyceraldehyde 3-phosphate | cytosol | 5.3.1.1 | 864566.3.peg.1656 | -
Glyceraldehyde-3-Phosphate Dehydrogenase | Glyceraldehyde 3-phosphate + NAD+ + phosphate <-> 3-Phospho-D-glyceroyl phosphate + H+ + NADH | cytosol | 1.2.1.12, 1.2.1.59 | 864566.3.peg.1654 | -
Phosphoglycerate Kinase | 3-Phospho-D-glycerate + ATP <-> 3-Phospho-D-glyceroyl phosphate + ADP | cytosol | 2.7.2.3 | 864566.3.peg.1655 | -
Fructose-Bisphosphatase | D-Fructose 1,6-bisphosphate + H2O -> D-Fructose 6-phosphate + phosphate | cytosol | 3.1.3.11 | 864566.3.peg.510 | -
beta-D-Glucose 6-phosphate ketol-isomerase | beta-D-glucose 6-phosphate <-> D-Fructose 6-phosphate | cytosol | 5.3.1.9 | 864566.3.peg.692 | -
Glucose-6-Phosphate Isomerase | D-Glucose 6-phosphate <-> D-Fructose 6-phosphate | cytosol | 5.3.1.9 | 864566.3.peg.692 | -
Phosphoglycerate Mutase | D-Glycerate 2-phosphate <-> 3-Phospho-D-glycerate | cytosol | 5.4.2.1, 5.4.2.11, 5.4.2.12 | 864566.3.peg.1363 | -
Phosphoglucomutase | D-Glucose 1-phosphate <-> D-Glucose 6-phosphate | cytosol | 5.4.2.2, 5.4.2.5, 5.4.2.8 | 864566.3.peg.1648 | -
alpha-D-Glucose 6-phosphate ketol-isomerase | D-Glucose 6-phosphate <-> beta-D-glucose 6-phosphate | cytosol | 5.1.3.15, 5.3.1.9 | 864566.3.peg.692 | -

Genes: 864566.3.peg.1188, 864566.3.peg.694, 864566.3.peg.708, 864566.3.peg.1000, 864566.3.peg.60, 864566.3.peg.510, 864566.3.peg.692, 864566.3.peg.1654, 864566.3.peg.171, 864566.3.peg.1655, 864566.3.peg.1363, 864566.3.peg.1648, 864566.3.peg.1322, 864566.3.peg.1656

Subsystem: Glycolysis/gluconeogenesis